Glutamate metabolism in Methylotenera versatilis 79
Subsystem of EMBL GEMs Methylotenera versatilis 79, a genome-scale metabolic model of Methylotenera versatilis 79. It holds 3 reactions and 4 genes.
The model file names no subsystems; reactions are grouped by the subsystem or pathway that their identifiers have in BiGG, VMH, KEGG or MetaCyc, so a group may be only a fragment of its pathway.

1. Glutamine synthetase (GLNS), EC 6.3.1.2
   ATP + L-Glutamate + Ammonium => ADP + L-Glutamine + H+ + Phosphate  (cytosol)
   Genes: WP_020167491.1

2. Glutaminase (GLUN), EC 6.3.5.5
   L-Glutamine + H2O => L-Glutamate + Ammonium  (cytosol)
   Genes: WP_020168228.1

3. Glutamate synthase (NADPH) (GLUSy), EC 1.4.1.13
   2-Oxoglutarate + L-Glutamine + H+ + NADPH => 2 L-Glutamate + NADP+  (cytosol)
   Genes: WP_020167270.1 and WP_020167271.1